KBase model GCF_000008805.1: Lipopolysaccharide biosynthesis
Organism: Neisseria meningitidis MC58
18 reactions and 13 genes.
The model file names no subsystems; reactions are grouped by the subsystem or pathway that their identifiers have in BiGG, VMH, KEGG or MetaCyc, so a group may be only a fragment of its pathway.

1. phosphoenolpyruvate:D-arabinose-5-phosphate C-(1-carboxyvinyl)transferase (phosphate-hydrolysing, 2-carboxy-2-oxoethyl-forming), EC 2.5.1.55, 4.1.2.16
   H2O + Phosphoenolpyruvate + D-Arabinose5-phosphate -> Phosphate + 3-Deoxy-D-manno-octulosonate8-phosphate  (cytosol)
   Genes: NMB1283
   KEGG R03254

2. 3-Deoxy-D-manno-octulosonate-8-phosphate 8-phosphohydrolase, EC 3.1.3.45
   H2O + 3-Deoxy-D-manno-octulosonate8-phosphate -> Phosphate + KDO  (cytosol)
   Genes: NMB0353
   KEGG R03350

3. CTP:3-deoxy-D-manno-octulosonate cytidylyltransferase, EC 2.7.7.38
   CTP + KDO -> PPi + H+ + CMP-KDO  (cytosol)
   Genes: NMB0675
   KEGG R03351

4. CMP-3-deoxy-D-manno-oct-2-ulosonate:(KDO)-lipid IVA 3-deoxy-D-manno-oct-2-ulosonate transferase, EC 2.4.99.13
   CMP-KDO + KDO-lipid IV(A) -> CMP + H+ + kdo2-lipid iva  (cytosol)
   KEGG R06285

5. Endotoxin Synthesis (lauroyl transferase), EC 2.3.1.-, 2.3.1.241
   kdo2-lipid iva + Dodecanoyl-ACP -> Lauroyl-KDO2-lipid IV(A) + ACP  (cytosol)
   Genes: NMB1801 and NMB1418
   KEGG R05146

6. Endotoxin Synthesis (myristoyl transferase), EC 2.3.1.-
   Lauroyl-KDO2-lipid IV(A) + Myristoyl-ACP -> kdo2-lipid a + ACP  (cytosol)
   KEGG R05075

7. CMP-3-deoxy-D-manno-oct-2-ulosonate:lipid IVA 3-deoxy-D-manno-oct-2-ulosonate transferase, EC 2.4.99.12
   CMP-KDO + Lipid IV(A) -> CMP + H+ + KDO-lipid IV(A)  (cytosol)
   KEGG R04658

8. (R)-3-Hydroxytetradecanoly-[acyl-carrier-protein]:UDP-N-acetyl-glucosamine 3-O-(3-hydroxytetradecanoyl)transferase, EC 2.3.1.129
   UDP-N-acetylglucosamine + H+ + HMA -> UDP-3-O-(beta-hydroxymyristoyl)-N-acetylglucosamine + ACP  (cytosol)
   Genes: NMB0178
   KEGG R04567

9. UDP-3-O-[(3R)-3-hydroxymyristoyl]-N-acetylglucosamine amidohydrolase, EC 3.5.1.108
   H2O + UDP-3-O-(beta-hydroxymyristoyl)-N-acetylglucosamine <-> Acetate + UDP-3-O-(beta-hydroxymyristoyl)-D-glucosamine  (cytosol)
   Genes: NMB0017
   KEGG R04587

10. (3R)-3-hydroxymyristoyl-[acyl-carrier protein]:UDP-3-O-[(3R)-3-hydroxymyristoyl]-alpha-D-glucosamine N-acetyltransferase, EC 2.3.1.191
   UDP-3-O-(beta-hydroxymyristoyl)-D-glucosamine + HMA -> UDP-2,3-bis(3-hydroxytetradecanoyl)glucosamine + ACP  (cytosol)
   Genes: NMB0180
   KEGG R04550

11. UDP-2,3-bis(3-hydroxytetradecanoyl)glucosamine:2,3-bis-(3-hydroxytetradecanoyl)-alpha-D-glucosaminyl-1-phosphate 2,3-bis(3-hydroxytetradecanoyl)-glucosaminyltransferase, EC 2.4.1.182
   UDP-2,3-bis(3-hydroxytetradecanoyl)glucosamine + Lipid X <-> UDP + Lipid A disaccharide  (cytosol)
   Genes: NMB0199
   KEGG R04606

12. ATP:2,3,2',3'-tetrakis(3-hydroxytetradecanoyl)-D-glucosaminyl-beta-D-1,6-glucosaminyl-alpha-phosphate 4-O'-phosphotransferase, EC 2.7.1.130
   ATP + Lipid A disaccharide <-> ADP + H+ + Lipid IV(A)  (cytosol)
   Genes: NMB0672
   KEGG R04657

13. UDP-2,3-bis[(3R)-3-hydroxymyristoyl]-alpha-D-glucosamine 2,3-bis[(3R)-3-hydroxymyristoyl]-beta-D-glucosaminyl 1-phosphate phosphohydrolase, EC 3.6.1.54
   H2O + UDP-2,3-bis(3-hydroxytetradecanoyl)glucosamine -> 2 H+ + UMP + Lipid X  (cytosol)
   Genes: NMB0544
   KEGG R04549

14. D-glycero-beta-D-manno-heptose-7-phosphate aldose-ketose-isomerase, EC 5.3.1.28
   Sedoheptulose7-phosphate -> D-Glycero-D-manno-heptose7-phosphate  (cytosol)
   KEGG R09768

15. ATP:D-glycero-beta-D-manno-heptose 7-phosphate 1-phosphotransferase, EC 2.7.1.167
   ATP + D-Glycero-D-manno-heptose7-phosphate -> ADP + H+ + D-Glycero-D-manno-heptose1-7-bisphosphate  (cytosol)
   KEGG R05646

16. D-glycero-beta-D-manno-heptose 1,7-bisphosphate 7-phosphohydrolase, EC 3.1.3.82
   H2O + D-Glycero-D-manno-heptose1-7-bisphosphate -> Phosphate + D-Glycero-D-manno-heptose1-phosphate  (cytosol)
   Genes: NMB2033
   KEGG R05647

17. ATP:D-glycero-beta-D-manno-heptose 1-phosphate adenylyltransferase, EC 2.7.7.70
   ATP + D-Glycero-D-manno-heptose1-phosphate -> PPi + ADP-D-glycero-D-manno-heptose  (cytosol)
   KEGG R05644

18. ADP-D-glycero-D-manno-heptose 6-epimerase, EC 5.1.3.20
   ADP-D-glycero-D-manno-heptose <-> ADP-L-glycero-D-manno-heptose  (cytosol)
   Genes: NMB0828
   KEGG R05176

Genes: NMB0672, NMB1283, NMB0353, NMB2033, NMB0199, NMB0180, NMB0017, NMB0675, NMB1801, NMB1418, NMB0178, NMB0544, NMB0828